P1_C12 (Mvgnu/glyclact): Transport
Organism: an organism or community that the file does not name
160 reactions and 119 genes.
The model file names no subsystems; reactions are grouped by the subsystem or pathway that their identifiers have in BiGG, VMH, KEGG or MetaCyc, so a group may be only a fragment of its pathway.

- 2 Hydroxymethyl phenol [extracellular space] + H+ [extracellular space] <-> 2 Hydroxymethyl phenol [cytosol] + H+ [cytosol]. 2  hydroxymethyl phenol transport inout via proton symport, no gene assigned.
- 2-Phosphoglycolate [extracellular space] + H+ [extracellular space] <-> 2-Phosphoglycolate [cytosol] + H+ [cytosol]. 2 Phosphoglycolate transport inout via proton symport, no gene assigned.
- 4-Hydroxy-L-threonine [extracellular space] <-> 4-Hydroxy-L-threonine [periplasm]. 4-hydroxy-L-threonine transport, encoded by FDLLJNEI_01119 or FDLLJNEI_01322 or FDLLJNEI_02975 or FDLLJNEI_03239.
- N-Acetyl-D-glucosamine [extracellular space] + Phosphoenolpyruvate [cytosol] -> N-Acetyl-D-glucosamine 6-phosphate [cytosol] + Pyruvate [cytosol]. N-Acetyl-D-glucosamine transport via PEP:Pyr PTS, encoded by FDLLJNEI_03371 or FDLLJNEI_04302 or (FDLLJNEI_02151 and FDLLJNEI_04302).
- D-Galactose [extracellular space] + Phosphoenolpyruvate [cytosol] <-> D-Galactose 6-phosphate [cytosol] + Pyruvate [cytosol]. Galactose transport via PTS, encoded by FDLLJNEI_03371.
- Adenosine [extracellular space] + H+ [extracellular space] -> Adenosine [cytosol] + H+ [cytosol]. Adenosine transport in via proton symport, encoded by FDLLJNEI_00760.
- Ala-Gln [extracellular space] + ATP [cytosol] + H2O [cytosol] -> ADP [cytosol] + Ala-Gln [cytosol] + H+ [cytosol] + Phosphate [cytosol]. Dipeptide transport via ABC system ala-gln, encoded by FDLLJNEI_03939.
- L-alanylglycine [extracellular space] + ATP [cytosol] + H2O [cytosol] -> ADP [cytosol] + L-alanylglycine [cytosol] + H+ [cytosol] + Phosphate [cytosol]. Dipeptide transport via ABC system ala-gly, encoded by FDLLJNEI_03939.
- Ala-His [extracellular space] + ATP [cytosol] + H2O [cytosol] -> ADP [cytosol] + Ala-His [cytosol] + H+ [cytosol] + Phosphate [cytosol]. Dipeptide transport via ABC system ala-his, encoded by FDLLJNEI_03939.
- Ala-Leu [extracellular space] + ATP [cytosol] + H2O [cytosol] -> ADP [cytosol] + Ala-Leu [cytosol] + H+ [cytosol] + Phosphate [cytosol]. Dipeptide transport via ABC system ala-leu, encoded by FDLLJNEI_03939.
- Ala-L-Thr-L [extracellular space] + ATP [cytosol] + H2O [cytosol] -> ADP [cytosol] + Ala-L-Thr-L [cytosol] + H+ [cytosol] + Phosphate [cytosol]. Dipeptide transport via ABC system ala-thr, encoded by FDLLJNEI_03939.
- L-Alanine [extracellular space] + ATP [cytosol] + H2O [cytosol] -> ADP [cytosol] + L-Alanine [cytosol] + H+ [cytosol] + Phosphate [cytosol]. L-alanine transport via ABC system, encoded by FDLLJNEI_01040.
- D-Allose [extracellular space] <-> D-Allose [cytosol]. D-Allose transport (transport mechanism unknown - evidence from biolog data), no gene assigned.
- Arbutin 6-phosphate [extracellular space] <-> Arbutin 6-phosphate [cytosol]. ARBT6Pt, no gene assigned.
- Arbutin [extracellular space] + Phosphoenolpyruvate [cytosol] -> Arbutin 6-phosphate [cytosol] + Pyruvate [cytosol]. Arbutin transport via PEPPyr PTS, encoded by FDLLJNEI_03371 or FDLLJNEI_04302 or (FDLLJNEI_02151 and FDLLJNEI_04302).
- L-Arabinose [extracellular space] + ATP [cytosol] + H2O [cytosol] -> ADP [cytosol] + L-Arabinose [cytosol] + H+ [cytosol] + Phosphate [cytosol]. L-arabinose transport via ABC system (EC 3.6.3.17), encoded by FDLLJNEI_01162 and FDLLJNEI_02034.
- L-Arabinose [extracellular space] + H+ [extracellular space] -> L-Arabinose [cytosol] + H+ [cytosol]. L-arabinose transport via proton symport, encoded by FDLLJNEI_01370 or FDLLJNEI_02504.
- L-Ascorbate [extracellular space] + Phosphoenolpyruvate [cytosol] -> L-ascorbate-6-phosphate [cytosol] + Pyruvate [cytosol]. L-ascorbate transport via PEP:Pyr PTS, encoded by FDLLJNEI_00300 and FDLLJNEI_03371.
- L-Aspartate [extracellular space] + ATP [cytosol] + H2O [cytosol] -> ADP [cytosol] + L-Aspartate [cytosol] + H+ [cytosol] + Phosphate [cytosol]. L-aspartate transport via ABC system (EC 3.6.3.21), encoded by FDLLJNEI_01040.
- R R 2 3 Butanediol [cytosol] <-> R R 2 3 Butanediol [extracellular space]. R R  butanediol transport, no gene assigned.
- Benzaldehyde [cytosol] <-> Benzaldehyde [extracellular space]. Benzaldehyde transport, no gene assigned.
- 2 Ferrocytochrome c C42H53FeN8O6S2 [cytosol] + Hydrogen peroxide [periplasm] -> 2 Ferricytochrome c C42H52FeN8O6S2 [cytosol] + 2 H2O [periplasm]. Cytochrome c peroxidase, encoded by FDLLJNEI_02368.
- Cadmium [cytosol] + H+ [extracellular space] + Potassium [extracellular space] -> Cadmium [extracellular space] + H+ [cytosol] + Potassium [cytosol]. Cadminum transport out via antiport, no gene assigned.
- Potassium [extracellular space] <-> Potassium [cytosol]. Potassium transport via uniport (facilitated diffusion), encoded by FDLLJNEI_01220.
- Methanethiol [extracellular space] <-> Methanethiol [cytosol]. Methanethiol diffusion, no gene assigned.
- ATP [cytosol] + Choline [extracellular space] + H2O [cytosol] -> ADP [cytosol] + Choline [cytosol] + H+ [cytosol] + Phosphate [cytosol]. Choline transport via ABC system, encoded by FDLLJNEI_01581 or FDLLJNEI_02345.
- ATP [cytosol] + Choline sulfate [extracellular space] + H2O [cytosol] -> ADP [cytosol] + Choline sulfate [cytosol] + H+ [cytosol] + Phosphate [cytosol]. Choline sulfate transport in via ABC system, encoded by FDLLJNEI_02345.
- ATP [cytosol] + Chsterol c [extracellular space] + H2O [cytosol] -> ADP [cytosol] + Chsterol c [cytosol] + H+ [cytosol] + Phosphate [cytosol]. MNXR1163, no gene assigned.
- ATP [cytosol] + Co2+ [extracellular space] + H2O [cytosol] -> ADP [cytosol] + Co2+ [cytosol] + H+ [cytosol] + Phosphate [cytosol]. Cobalt transport via ABC system, encoded by FDLLJNEI_00192.
- Chromate [cytosol] + H+ [extracellular space] -> Chromate [extracellular space] + H+ [cytosol]. Chromate transport out via proton antiport, no gene assigned.
- ATP [cytosol] + Crotonobetaine [extracellular space] + H2O [cytosol] -> ADP [cytosol] + Crotonobetaine [cytosol] + H+ [cytosol] + Phosphate [cytosol]. Crotonobetaine transport in via ABC system, encoded by FDLLJNEI_02345.
- ATP [cytosol] + L-Cysteine [extracellular space] + H2O [cytosol] -> ADP [cytosol] + L-Cysteine [cytosol] + H+ [cytosol] + Phosphate [cytosol]. L-cysteine transport via ABC system (EC 3.6.3.21), encoded by FDLLJNEI_01040 or FDLLJNEI_03455.
- Cytidine [extracellular space] + H+ [extracellular space] -> Cytidine [cytosol] + H+ [cytosol]. Cytidine transport in via proton symport, encoded by FDLLJNEI_00760.
- Chloride [extracellular space] <-> Chloride [cytosol]. Major Facilitator(MFS) TCDB:2.A.1.14.6, no gene assigned.
- ATP [cytosol] + Copper [cytosol] + H2O [cytosol] -> ADP [cytosol] + Copper [extracellular space] + H+ [cytosol] + Phosphate [cytosol]. Copper export via ATPase (EC 3.6.3.4), encoded by FDLLJNEI_00564.
- Dodecanoate (n-C12:0) [periplasm] + H+ [periplasm] -> Dodecanoate (n-C12:0) [cytosol] + H+ [cytosol]. Dodecanoate transport via proton symport, encoded by FDLLJNEI_03354.
- Diacetyl [cytosol] <-> Diacetyl [extracellular space]. Diacetyl diffusion, no gene assigned.
- Ala L asp L [extracellular space] + ATP [cytosol] + H2O [cytosol] -> ADP [cytosol] + Ala L asp L [cytosol] + H+ [cytosol] + Phosphate [cytosol]. Dipeptide transport via ABC system  ala asp, encoded by FDLLJNEI_03939.
- ATP [cytosol] + Gly glu L [extracellular space] + H2O [cytosol] -> ADP [cytosol] + Gly glu L [cytosol] + H+ [cytosol] + Phosphate [cytosol]. Dipeptide transport via ABC system  gly glu, encoded by FDLLJNEI_03939.
- ATP [cytosol] + H2O [cytosol] + Met L ala L C8H16N2O3S [extracellular space] -> ADP [cytosol] + H+ [cytosol] + Met L ala L C8H16N2O3S [cytosol] + Phosphate [cytosol]. Dipeptide transport via ABC system  met ala, encoded by FDLLJNEI_03939.
- ATP [cytosol] + Gly asp L [extracellular space] + H2O [cytosol] -> ADP [cytosol] + Gly asp L [cytosol] + H+ [cytosol] + Phosphate [cytosol]. Dipeptide transport via ABC system  gly asp, encoded by FDLLJNEI_03939.
- ATP [cytosol] + Gly pro L C7H12N2O3 [extracellular space] + H2O [cytosol] -> ADP [cytosol] + Gly pro L C7H12N2O3 [cytosol] + H+ [cytosol] + Phosphate [cytosol]. Dipeptide transport via ABC system  gly pro L, encoded by FDLLJNEI_03939.
- ATP [cytosol] + Cys Gly [extracellular space] + H2O [cytosol] -> ADP [cytosol] + Cys Gly [cytosol] + H+ [cytosol] + Phosphate [cytosol]. Dipeptide transport via ABC system  cgly, encoded by FDLLJNEI_03939.
- Ala L glu L [extracellular space] + ATP [cytosol] + H2O [cytosol] -> ADP [cytosol] + Ala L glu L [cytosol] + H+ [cytosol] + Phosphate [cytosol]. Dipeptide transport via ABC system  ala glu, encoded by FDLLJNEI_03939.
- ATP [cytosol] + Gly asn L [extracellular space] + H2O [cytosol] -> ADP [cytosol] + Gly asn L [cytosol] + H+ [cytosol] + Phosphate [cytosol]. Dipeptide transport via ABC system  gly asn, encoded by FDLLJNEI_03939.
- 5-Methylthio-5-deoxy-D-ribulose 1-phosphate [cytosol] -> 5-Methylthio-5-deoxy-D-ribulose 1-phosphate [extracellular space]. S-methyl-5-thio-D-ribose 1-phosphate transport via diffusion, no gene assigned.
- 1-deoxy-D-xylulose [extracellular space] <-> 1-deoxy-D-xylulose [periplasm]. 1-deoxy-d-xyluose transport, encoded by FDLLJNEI_01119 or FDLLJNEI_01322 or FDLLJNEI_02975 or FDLLJNEI_03239.
- ATP [cytosol] + Fe2+ [extracellular space] + H2O [cytosol] -> ADP [cytosol] + Fe2+ [cytosol] + H+ [cytosol] + Phosphate [cytosol]. Iron (II) transport via ABC system, encoded by FDLLJNEI_02269 and FDLLJNEI_03938.
- ATP [cytosol] + Iron (Fe3+) [extracellular space] + H2O [cytosol] -> ADP [cytosol] + Iron (Fe3+) [cytosol] + H+ [cytosol] + Phosphate [cytosol]. Iron (III) transport via ABC system (EC 3.6.3.30), encoded by FDLLJNEI_00841 or FDLLJNEI_00842 or FDLLJNEI_00843 or FDLLJNEI_01429 or (FDLLJNEI_00841 and FDLLJNEI_00842) or (FDLLJNEI_00841 and FDLLJNEI_00843) or (FDLLJNEI_00842 and FDLLJNEI_00843) or (FDLLJNEI_00841 and FDLLJNEI_00842 and FDLLJNEI_00843).
- Iron (Fe3+) [extracellular space] <-> Iron (Fe3+) [cytosol]. Ferric iron uptake, plasma membrane, encoded by FDLLJNEI_00414 or (FDLLJNEI_00413 and FDLLJNEI_00414).
- ATP [cytosol] + 2 Citrate [extracellular space] + Iron (Fe3+) [extracellular space] + H2O [cytosol] -> ADP [cytosol] + 2 Citrate [cytosol] + Iron (Fe3+) [cytosol] + H+ [cytosol] + Phosphate [cytosol]. Iron  III  dicitrate transport via ABC system, encoded by FDLLJNEI_00843.
- Formate [extracellular space] + H+ [extracellular space] -> Formate [cytosol] + H+ [cytosol]. Formate transport in via proton symport, encoded by FDLLJNEI_04818.
- D-Fructose [extracellular space] + Phosphoenolpyruvate [cytosol] -> D-Fructose 1-phosphate [cytosol] + Pyruvate [cytosol]. D-fructose transport via PEP:Pyr PTS, encoded by FDLLJNEI_02320 or FDLLJNEI_03371 or FDLLJNEI_04237 or FDLLJNEI_04238 or FDLLJNEI_04251 or FDLLJNEI_04302 or (FDLLJNEI_00300 and FDLLJNEI_00301) or (FDLLJNEI_02151 and FDLLJNEI_04302) or (FDLLJNEI_03565 and FDLLJNEI_04302) or (FDLLJNEI_04238 and FDLLJNEI_04302) or (FDLLJNEI_04303 and FDLLJNEI_04304) or (FDLLJNEI_02151 and FDLLJNEI_02499 and FDLLJNEI_04302) or (FDLLJNEI_02321 and FDLLJNEI_02322 and FDLLJNEI_02323) or (FDLLJNEI_02320 and FDLLJNEI_03566 and FDLLJNEI_03567 and FDLLJNEI_03568).
- Galactitol [extracellular space] + Phosphoenolpyruvate [cytosol] -> Galactitol 1-phosphate [cytosol] + Pyruvate [cytosol]. Galactitol transport via PEP:Pyr PTS, encoded by FDLLJNEI_02683 or FDLLJNEI_02684 or FDLLJNEI_04302 or (FDLLJNEI_02683 and FDLLJNEI_02684) or (FDLLJNEI_02683 and FDLLJNEI_03371).
- D-Galacturonate [extracellular space] <-> D-Galacturonate [cytosol]. D-Galacturonate transport (transport mechanism unknown - evidence from biolog data), no gene assigned.
- D-Galacturonate [extracellular space] + H+ [extracellular space] -> D-Galacturonate [cytosol] + H+ [cytosol]. D-galacturonate transport via proton symport, reversible, encoded by FDLLJNEI_04502.
- D-Galactose [extracellular space] + H+ [extracellular space] -> D-Galactose [cytosol] + H+ [cytosol]. D galactose transport in via proton symport, encoded by FDLLJNEI_01370 or FDLLJNEI_04255.
- D-Glucosamine [extracellular space] + Phosphoenolpyruvate [cytosol] -> D-Glucosamine 6-phosphate [cytosol] + Pyruvate [cytosol]. D-glucosamine transport via PEP:Pyr PTS, encoded by FDLLJNEI_03371 or (FDLLJNEI_02151 and FDLLJNEI_04302).
- ATP [cytosol] + Gamma-butyrobetaine [extracellular space] + H2O [cytosol] -> ADP [cytosol] + Gamma-butyrobetaine [cytosol] + H+ [cytosol] + Phosphate [cytosol]. Gamma butyrobetaine transport in via ABC system, encoded by FDLLJNEI_02345.
- D Gluconate [extracellular space] + H+ [extracellular space] -> D Gluconate [cytosol] + H+ [cytosol]. D gluconate transport via proton symport, encoded by FDLLJNEI_02692.
- D-Gluconate [extracellular space] + H+ [extracellular space] -> D-Gluconate [cytosol] + H+ [cytosol]. D-gluconate transport via proton symport, reversible, encoded by FDLLJNEI_02562 or FDLLJNEI_02692.
- D-Glucuronate [extracellular space] + H+ [extracellular space] -> D-Glucuronate [cytosol] + H+ [cytosol]. D-glucuronate transport via proton symport, reversible, encoded by FDLLJNEI_04502.
- ATP [cytosol] + D-Glucose [extracellular space] + H2O [cytosol] -> ADP [cytosol] + D-Glucose [cytosol] + H+ [cytosol] + Phosphate [cytosol]. D-glucose transport via ABC system (EC 3.6.3.17), encoded by FDLLJNEI_01162 or (FDLLJNEI_01161 and FDLLJNEI_01162).
- D-Glucose [extracellular space] + Phosphoenolpyruvate [cytosol] -> D-Glucose 6-phosphate [cytosol] + Pyruvate [cytosol]. D-glucose transport via PEP:Pyr PTS, encoded by FDLLJNEI_03371 or FDLLJNEI_04302 or (FDLLJNEI_02151 and FDLLJNEI_04302) or (FDLLJNEI_03371 and FDLLJNEI_03926) or (FDLLJNEI_03565 and FDLLJNEI_04302).
- ATP [cytosol] + L-Glutamine [extracellular space] + H2O [cytosol] -> ADP [cytosol] + L-Glutamine [cytosol] + H+ [cytosol] + Phosphate [cytosol]. L-glutamine transport via ABC system (EC 3.6.3.21), encoded by FDLLJNEI_00829 or FDLLJNEI_01040 or (FDLLJNEI_00829 and FDLLJNEI_00830).
- ATP [cytosol] + L-Glutamate [extracellular space] + H2O [cytosol] -> ADP [cytosol] + L-Glutamate [cytosol] + H+ [cytosol] + Phosphate [cytosol]. L-glutamate transport via ABC system (EC 3.6.3.21), encoded by FDLLJNEI_01040.
- L-Glutamate [extracellular space] + H+ [extracellular space] -> L-Glutamate [cytosol] + H+ [cytosol]. L glutamate transport via proton symport  reversible, encoded by FDLLJNEI_03810.
- L-Glutamate [extracellular space] + Sodium [extracellular space] -> L-Glutamate [cytosol] + Sodium [cytosol]. Na+/glutamate symport, encoded by FDLLJNEI_00666 or FDLLJNEI_02893 or FDLLJNEI_03810.
- Glycerol 3-phosphate [extracellular space] + H+ [extracellular space] -> Glycerol 3-phosphate [cytosol] + H+ [cytosol]. Glycerol 3 phosphate transport in via proton symport, encoded by FDLLJNEI_02546.
- ATP [cytosol] + Glycine betaine [extracellular space] + H2O [cytosol] -> ADP [cytosol] + Glycine betaine [cytosol] + H+ [cytosol] + Phosphate [cytosol]. Glycine betaine transport via ABC system, encoded by FDLLJNEI_01581 or FDLLJNEI_02345.
- ATP [cytosol] + Glycerol 3-phosphate [extracellular space] + H2O [cytosol] -> ADP [cytosol] + Glycerol 3-phosphate [cytosol] + H+ [cytosol] + Phosphate [cytosol]. Sn-Glycerol 3-phosphate transport via ABC system (EC 3.6.3.20), encoded by FDLLJNEI_01162.
- Glycerol 3-phosphate [extracellular space] + Phosphate [cytosol] -> Glycerol 3-phosphate [cytosol] + Phosphate [extracellular space]. Glycerol-3-phosphate : phosphate antiporter, encoded by FDLLJNEI_02546.
- ATP [cytosol] + Gly-Cys [extracellular space] + H2O [cytosol] -> ADP [cytosol] + Gly-Cys [cytosol] + Phosphate [cytosol]. Gly-Cys ABC transporters, encoded by FDLLJNEI_03939.
- ATP [cytosol] + Gly-Gln [extracellular space] + H2O [cytosol] -> ADP [cytosol] + Gly-Gln [cytosol] + H+ [cytosol] + Phosphate [cytosol]. Dipeptide transport via ABC system gly-gln, encoded by FDLLJNEI_03939.
- ATP [cytosol] + Glycine-glycine-glutamine tripeptide [extracellular space] + H2O [cytosol] -> ADP [cytosol] + Glycine-glycine-glutamine tripeptide [cytosol] + H+ [cytosol] + Phosphate [cytosol]. Tripeptide transport, encoded by FDLLJNEI_03939.
- ATP [cytosol] + Gly-Leu [extracellular space] + H2O [cytosol] -> ADP [cytosol] + Gly-Leu [cytosol] + Phosphate [cytosol]. Gly-Leu ABC transporters, encoded by FDLLJNEI_03939.
- ATP [cytosol] + Gly-Met [extracellular space] + H2O [cytosol] -> ADP [cytosol] + Gly-Met [cytosol] + H+ [cytosol] + Phosphate [cytosol]. Dipeptide transport via ABC system gly-met, encoded by FDLLJNEI_03939.
- ATP [cytosol] + Gly-Phe [extracellular space] + H2O [cytosol] -> ADP [cytosol] + Gly-Phe [cytosol] + Phosphate [cytosol]. Gly-Phe ABC transporters, encoded by FDLLJNEI_03939.
- ATP [cytosol] + Gly-Tyr [extracellular space] + H2O [cytosol] -> ADP [cytosol] + Gly-Tyr [cytosol] + Phosphate [cytosol]. Gly-Try ABC transporters, encoded by FDLLJNEI_03939.
- ATP [cytosol] + Glycine [periplasm] + H2O [cytosol] -> ADP [cytosol] + Glycine [cytosol] + H+ [cytosol] + Phosphate [cytosol]. Glycine transport via ABC system, encoded by FDLLJNEI_02209 and FDLLJNEI_02210 and FDLLJNEI_02211 and FDLLJNEI_02212.
- ATP [cytosol] + Reduced glutathione [extracellular space] + H2O [cytosol] -> ADP [cytosol] + Reduced glutathione [cytosol] + H+ [cytosol] + Phosphate [cytosol]. Glutathione transport, encoded by FDLLJNEI_01040 or FDLLJNEI_03455.
- L-gulonate [extracellular space] <-> L-gulonate [periplasm]. L-gulonate transport, encoded by FDLLJNEI_01119 or FDLLJNEI_01322 or FDLLJNEI_02975 or FDLLJNEI_03239.
- H+ [periplasm] + Hexadecanoate (n-C16:0) [periplasm] -> H+ [cytosol] + Hexadecanoate (n-C16:0) [cytosol]. Hexadecanoate transport via proton symport, encoded by FDLLJNEI_03352.
- Mercury charged 2 [extracellular space] <-> Mercury charged 2 [cytosol]. Mercury transport, no gene assigned.
- 3-[(3aS,4S,5R,7aS)-5-hydroxy-7a-methyl-1-oxo-octahydro-1H-indene-4-carboxylate [extracellular space] <-> 3-[(3aS,4S,5R,7aS)-5-hydroxy-7a-methyl-1-oxo-octahydro-1H-indene-4-carboxylate [cytosol]. THIA Transport, no gene assigned.
- ATP [cytosol] + H2O [cytosol] + L-Histidine [extracellular space] -> ADP [cytosol] + H+ [cytosol] + L-Histidine [cytosol] + Phosphate [cytosol]. L-histidine transport via ABC system (EC 3.6.3.21), encoded by FDLLJNEI_01040.
- Sodium [extracellular space] + Succinate [extracellular space] -> Sodium [cytosol] + Succinate [cytosol]. Na+/succinate symporter, encoded by FDLLJNEI_02712.
- H+ [extracellular space] + Hydroquinone [extracellular space] <-> H+ [cytosol] + Hydroquinone [cytosol]. Hydroquinone transport inout via proton symport, no gene assigned.
- Indole 3 acetaldehyde [cytosol] <-> Indole 3 acetaldehyde [extracellular space]. Indoleacetaldehyde transport  extracellular, no gene assigned.
- ATP [cytosol] + H2O [cytosol] + L-Isoleucine [extracellular space] -> ADP [cytosol] + H+ [cytosol] + L-Isoleucine [cytosol] + Phosphate [cytosol]. L-isoleucine transport via ABC system, encoded by FDLLJNEI_01040.
- H+ [extracellular space] + L-Isoleucine [extracellular space] -> H+ [cytosol] + L-Isoleucine [cytosol]. L isoleucine reversible transport via proton symport, encoded by FDLLJNEI_02727 or FDLLJNEI_04240.
- ATP [cytosol] + H2O [cytosol] + Myo-Inositol [extracellular space] -> ADP [cytosol] + H+ [cytosol] + Myo-Inositol [cytosol] + Phosphate [cytosol]. Inositol transport in via ABC transport, encoded by FDLLJNEI_01429.
- H+ [extracellular space] + Myo-Inositol [extracellular space] -> H+ [cytosol] + Myo-Inositol [cytosol]. Inositol transport in via proton symport, encoded by FDLLJNEI_02881 or FDLLJNEI_03547.
- ATP [cytosol] + H2O [cytosol] + Lactose [extracellular space] -> ADP [cytosol] + H+ [cytosol] + Lactose [cytosol] + Phosphate [cytosol]. Lactose transport via ABC system (import), encoded by FDLLJNEI_01162.
- ATP [cytosol] + H2O [cytosol] + L-Leucine [extracellular space] -> ADP [cytosol] + H+ [cytosol] + L-Leucine [cytosol] + Phosphate [cytosol]. L-leucine transport via ABC system, encoded by FDLLJNEI_01040.
- L-Leucine [periplasm] + Sodium [periplasm] <-> L-Leucine [cytosol] + Sodium [cytosol]. L-leucine transport in via sodium symport, encoded by FDLLJNEI_01463.
- H+ [extracellular space] + L-Leucine [extracellular space] -> H+ [cytosol] + L-Leucine [cytosol]. L leucine reversible transport via proton symport, encoded by FDLLJNEI_02727 or FDLLJNEI_04240.
- ATP [cytosol] + H2O [cytosol] + Lysine-glutamine-glycine tripeptide [extracellular space] -> ADP [cytosol] + H+ [cytosol] + Lysine-glutamine-glycine tripeptide [cytosol] + Phosphate [cytosol]. Tripeptide transport, encoded by FDLLJNEI_03939.
- ATP [cytosol] + H2O [cytosol] + Maltoheptaose [extracellular space] -> ADP [cytosol] + H+ [cytosol] + Maltoheptaose [cytosol] + Phosphate [cytosol]. MALTHPabc, encoded by FDLLJNEI_01161 and FDLLJNEI_01162.
- ATP [cytosol] + H2O [cytosol] + Maltohexaose [extracellular space] -> ADP [cytosol] + H+ [cytosol] + Maltohexaose [cytosol] + Phosphate [cytosol]. Maltohexaose transport via ABC system, encoded by FDLLJNEI_01155 and FDLLJNEI_01161.
- ATP [cytosol] + H2O [cytosol] + Maltotriose [extracellular space] -> ADP [cytosol] + H+ [cytosol] + Maltotriose [cytosol] + Phosphate [cytosol]. Maltotriose transport via ABC system (EC 3.6.3), encoded by FDLLJNEI_01155 and FDLLJNEI_01161.
- ATP [cytosol] + H2O [cytosol] + Maltose [extracellular space] -> ADP [cytosol] + H+ [cytosol] + Maltose [cytosol] + Phosphate [cytosol]. Maltose transport via ABC system (EC 3.6.3.19), encoded by FDLLJNEI_01155 or FDLLJNEI_01161 or FDLLJNEI_01162 or (FDLLJNEI_01161 and FDLLJNEI_01162).
- Maltose [extracellular space] + Phosphoenolpyruvate [cytosol] -> Maltose 6'-phosphate [cytosol] + Pyruvate [cytosol]. Maltose transport via PEP:Pyr PTS, encoded by (FDLLJNEI_02151 and FDLLJNEI_04302) or (FDLLJNEI_03371 and FDLLJNEI_03926).
- L-Malate [extracellular space] + Sodium [extracellular space] -> L-Malate [cytosol] + Sodium [cytosol]. Namalate symporter, encoded by FDLLJNEI_02712.
- D-Mannose [extracellular space] + Phosphoenolpyruvate [cytosol] -> D-Mannose 6-phosphate [cytosol] + Pyruvate [cytosol]. D-mannose transport via PEP:Pyr PTS, encoded by FDLLJNEI_02320 or FDLLJNEI_03371 or FDLLJNEI_04302 or (FDLLJNEI_03565 and FDLLJNEI_04302) or (FDLLJNEI_02151 and FDLLJNEI_04237 and FDLLJNEI_04302) or (FDLLJNEI_02321 and FDLLJNEI_02322 and FDLLJNEI_02323) or (FDLLJNEI_02500 and FDLLJNEI_02501 and FDLLJNEI_04252) or (FDLLJNEI_02320 and FDLLJNEI_03566 and FDLLJNEI_03567 and FDLLJNEI_03568).
- ATP [cytosol] + H2O [cytosol] + D-Methionine [extracellular space] -> ADP [cytosol] + H+ [cytosol] + D-Methionine [cytosol] + Phosphate [cytosol]. D-methionine transport via ABC system, encoded by FDLLJNEI_00814 or (FDLLJNEI_01589 and FDLLJNEI_02328) or (FDLLJNEI_01591 and FDLLJNEI_02328) or (FDLLJNEI_00812 and FDLLJNEI_00813 and FDLLJNEI_00814).
- ATP [cytosol] + H2O [cytosol] + L-Methionine Sulfoxide [extracellular space] -> ADP [cytosol] + H+ [cytosol] + L-Methionine Sulfoxide [cytosol] + Phosphate [cytosol]. L-Methionine S-oxide transport via ABC system, encoded by FDLLJNEI_00814.
- ATP [cytosol] + H2O [cytosol] + L-methionine-R-sulfoxide [extracellular space] -> ADP [cytosol] + H+ [cytosol] + L-methionine-R-sulfoxide [cytosol] + Phosphate [cytosol]. L-Methionine R-oxide transport via ABC system, encoded by FDLLJNEI_00814.
- ATP [cytosol] + H2O [cytosol] + L methionine R oxide [extracellular space] -> ADP [cytosol] + H+ [cytosol] + L methionine R oxide [cytosol] + Phosphate [cytosol]. L methionine R oxide transport via ABC system, encoded by FDLLJNEI_00812 and FDLLJNEI_00813 and FDLLJNEI_00814.
- ATP [cytosol] + H2O [cytosol] + L Methionine S oxide [extracellular space] -> ADP [cytosol] + H+ [cytosol] + L Methionine S oxide [cytosol] + Phosphate [cytosol]. L methionine S oxide transport via ABC system, encoded by FDLLJNEI_00812 and FDLLJNEI_00813 and FDLLJNEI_00814.
- ATP [cytosol] + H2O [cytosol] + L-Methionine [extracellular space] -> ADP [cytosol] + H+ [cytosol] + L-Methionine [cytosol] + Phosphate [cytosol]. L-methionine transport via ABC system, encoded by FDLLJNEI_01040 or FDLLJNEI_01591 or FDLLJNEI_02328 or (FDLLJNEI_00814 and FDLLJNEI_02328) or (FDLLJNEI_01591 and FDLLJNEI_02328) or (FDLLJNEI_00812 and FDLLJNEI_00813 and FDLLJNEI_00814) or (FDLLJNEI_00814 and FDLLJNEI_01591 and FDLLJNEI_02328).
- Fumarate [extracellular space] + Sodium [extracellular space] -> Fumarate [cytosol] + Sodium [cytosol]. Na+/fumarate symporter, encoded by FDLLJNEI_02712.
- Magnesium [cytosol] <-> Magnesium [extracellular space]. Magnesium transport in/out via permease (no H+), encoded by FDLLJNEI_02348.
- D-Mannitol 1-phosphate [extracellular space] <-> D-Mannitol 1-phosphate [cytosol]. D-Mannitol 1-phosphate transport (transport mechanism unknown - evidence from biolog data), no gene assigned.
- D-Mannitol [extracellular space] + Phosphoenolpyruvate [cytosol] -> D-Mannitol 1-phosphate [cytosol] + Pyruvate [cytosol]. Mannitol transport via PEP:Pyr PTS, encoded by FDLLJNEI_02358 or FDLLJNEI_04302 or (FDLLJNEI_02151 and FDLLJNEI_02358 and FDLLJNEI_04302) or (FDLLJNEI_02359 and FDLLJNEI_02502 and FDLLJNEI_03371).
- ATP [cytosol] + H2O [cytosol] + Manganese [extracellular space] -> ADP [cytosol] + H+ [cytosol] + Manganese [cytosol] + Phosphate [cytosol]. Manganese transport via ABC system (EC 3.6.3.35), encoded by FDLLJNEI_00113 or FDLLJNEI_04371.
- 4 H+ [cytosol] + Sodium [cytosol] + NADH [cytosol] + Ubiquinone-8 [cytosol] -> 3 H+ [periplasm] + Sodium [periplasm] + NAD+ [cytosol] + Ubiquinol-8 [cytosol]. NADH: quinone oxidoreductas, NQR-type, encoded by FDLLJNEI_00908.
- ATP [cytosol] + H2O [cytosol] + Nickel [extracellular space] -> ADP [cytosol] + H+ [cytosol] + Nickel [cytosol] + Phosphate [cytosol]. Nickel transport via ABC system (EC 3.6.3.24), encoded by FDLLJNEI_01590.
- H+ [periplasm] + Octadecanoate (n-C18:0) [periplasm] -> H+ [cytosol] + Octadecanoate (n-C18:0) [cytosol]. Octadecanoate transport via proton symport, encoded by FDLLJNEI_03353.
- H+ [periplasm] + Octadecenoate (n-C18:1) [periplasm] -> H+ [cytosol] + Octadecenoate (n-C18:1) [cytosol]. Octadecenoate transport via proton symport, encoded by FDLLJNEI_03353.
- Oxalate [extracellular space] <-> Oxalate [cytosol]. OXAt_1, no gene assigned.
- Pimelate [extracellular space] -> Pimelate [cytosol]. PIMEtr, no gene assigned.
- 3 Sodium [extracellular space] + Phosphate [extracellular space] -> 3 Sodium [cytosol] + Phosphate [cytosol]. Phosphate transport in/out via three Na+ symporter, encoded by FDLLJNEI_03702.
- Propanoyl phosphate [extracellular space] <-> Propanoyl phosphate [cytosol]. Propanoyl phosphate transport (transport mechanism unknown - evidence from biolog data), no gene assigned.
- ATP [cytosol] + H2O [cytosol] + L-Proline [extracellular space] -> ADP [cytosol] + H+ [cytosol] + Phosphate [cytosol] + L-Proline [cytosol]. L-proline transport via ABC system, encoded by FDLLJNEI_01040 or FDLLJNEI_02345.
- ATP [cytosol] + H2O [cytosol] + Putrescine [extracellular space] -> ADP [cytosol] + H+ [cytosol] + Phosphate [cytosol] + Putrescine [cytosol]. Putrescine transport via ABC system (EC 3.6.3.31), encoded by FDLLJNEI_00643 or FDLLJNEI_01429 or FDLLJNEI_01581 or (FDLLJNEI_00644 and FDLLJNEI_01581).
- Agmatine [periplasm] + Putrescine [cytosol] <-> Agmatine [cytosol] + Putrescine [periplasm]. Agmatine/putrescine antiporter (periplasm), encoded by FDLLJNEI_01642.
- H+ [extracellular space] + Raffinose [extracellular space] -> H+ [cytosol] + Raffinose [cytosol]. Raffinose transport in via proton symport, no gene assigned.
- N Ribosylnicotinamide [extracellular space] -> N Ribosylnicotinamide [periplasm]. Nicotinamide riboside transport into periplasm, no gene assigned.
- N Ribosylnicotinamide [periplasm] -> N Ribosylnicotinamide [cytosol]. Nicotinamide riboside transport, encoded by FDLLJNEI_00100.
- Phosphoenolpyruvate [cytosol] + Salicin [extracellular space] -> Pyruvate [cytosol] + Salicin 6-phosphate [cytosol]. Salicin transport via PEP:Pyr PTS, encoded by FDLLJNEI_03371 or FDLLJNEI_04302 or (FDLLJNEI_02151 and FDLLJNEI_04302).
- ATP [cytosol] + H2O [cytosol] + Serine-glutamine-glycine tripeptide [extracellular space] -> ADP [cytosol] + H+ [cytosol] + Phosphate [cytosol] + Serine-glutamine-glycine tripeptide [cytosol]. Tripeptide transport, encoded by FDLLJNEI_03939.
- H+ [extracellular space] + Shikimate [extracellular space] -> H+ [cytosol] + Shikimate [cytosol]. SKMt2, encoded by FDLLJNEI_02378.
- ATP [cytosol] + H2O [cytosol] + Iron bound extracellular staphyloferrin B [extracellular space] -> ADP [cytosol] + Fe2+ [cytosol] + H+ [cytosol] + Phosphate [cytosol] + Staphyloferrin B [cytosol]. Siderophore Mediated Iron Acquisition: Staphyloferrin A transport via ABC, no gene assigned.
- Staphyloferrin B [cytosol] -> Staphyloferrin B [extracellular space]. STFRNBt, encoded by FDLLJNEI_00441.
- H+ [extracellular space] + Sulfate [extracellular space] -> H+ [cytosol] + Sulfate [cytosol]. Sulfate transport in via proton symport, encoded by FDLLJNEI_03233.
- ATP [cytosol] + H2O [cytosol] + Spermidine [extracellular space] -> ADP [cytosol] + H+ [cytosol] + Phosphate [cytosol] + Spermidine [cytosol]. Spermidine transport via ABC system (EC 3.6.3.31), encoded by FDLLJNEI_01429 or FDLLJNEI_01581 or (FDLLJNEI_00644 and FDLLJNEI_01581).
- Phosphoenolpyruvate [cytosol] + Sucrose [extracellular space] -> Pyruvate [cytosol] + Sucrose 6-phosphate [cytosol]. Sucrose transport via PEP:Pyr PTS, encoded by FDLLJNEI_03371 or FDLLJNEI_04302 or (FDLLJNEI_02151 and FDLLJNEI_04302) or (FDLLJNEI_03879 and FDLLJNEI_04302) or (FDLLJNEI_02151 and FDLLJNEI_03879 and FDLLJNEI_04302).
- ATP [cytosol] + H2O [cytosol] + Sulfate [extracellular space] -> ADP [cytosol] + H+ [cytosol] + Phosphate [cytosol] + Sulfate [cytosol]. Sulfate transport via ABC system (EC 3.6.3.25), encoded by FDLLJNEI_00844 or FDLLJNEI_01429 or (FDLLJNEI_01429 and FDLLJNEI_01430) or (FDLLJNEI_01430 and FDLLJNEI_03604).
- Sulfur [extracellular space] <-> Sulfur [cytosol]. Sulfur diffusion, spontaneous (no gene).
- L-tartrate [extracellular space] <-> L-tartrate [cytosol]. L-tartrate transport (transport mechanism unknown - evidence from biolog data), no gene assigned.
- Tricarballylate [extracellular space] -> Tricarballylate [periplasm]. Tricarballylate transport into periplasm, no gene assigned.
- H+ [periplasm] + Tricarballylate [periplasm] -> H+ [cytosol] + Tricarballylate [cytosol]. Tricarballylate transport in via proton symport, encoded by FDLLJNEI_00018.
- H+ [extracellular space] + Thymidine [extracellular space] -> H+ [cytosol] + Thymidine [cytosol]. Thymidine transport in via proton symport, encoded by FDLLJNEI_00760.
- H+ [extracellular space] + Thymine [extracellular space] -> H+ [cytosol] + Thymine [cytosol]. Thymine transport inout via proton symport, no gene assigned.
- ATP [cytosol] + H2O [cytosol] + Trehalose [extracellular space] -> ADP [cytosol] + H+ [cytosol] + Phosphate [cytosol] + Trehalose [cytosol]. Trehalose  transport via ABC system, encoded by FDLLJNEI_01161 and FDLLJNEI_01162.
- Phosphoenolpyruvate [cytosol] + Trehalose [extracellular space] -> Pyruvate [cytosol] + Alpha,alpha'-Trehalose 6-phosphate [cytosol]. Trehalose transport via PEP:Pyr PTS (EC 2.7.1.69), encoded by FDLLJNEI_03371 or FDLLJNEI_03381 or FDLLJNEI_04302 or (FDLLJNEI_02151 and FDLLJNEI_04302).
- H+ [extracellular space] + Thiosulfate [extracellular space] -> H+ [cytosol] + Thiosulfate [cytosol]. Thiosulfate permease, encoded by FDLLJNEI_02949.
- ATP [cytosol] + H2O [cytosol] + Thiosulfate [extracellular space] -> ADP [cytosol] + H+ [cytosol] + Phosphate [cytosol] + Thiosulfate [cytosol]. Thiosulfate transport via ABC system (EC 3.6.3.25), encoded by FDLLJNEI_00844 or (FDLLJNEI_01430 and FDLLJNEI_03604).
- H+ [periplasm] + Tetradecanoate (n-C14:0) [periplasm] -> H+ [cytosol] + Tetradecanoate (n-C14:0) [cytosol]. Tetradecanoate transport via proton symport, encoded by FDLLJNEI_03354.
- Trithionate [extracellular space] -> Trithionate [periplasm]. Trithionate transport, no gene assigned.
- ATP [cytosol] + H2O [cytosol] + L-Valine [extracellular space] -> ADP [cytosol] + H+ [cytosol] + Phosphate [cytosol] + L-Valine [cytosol]. L-valine transport via ABC system, encoded by FDLLJNEI_01040.
- H+ [extracellular space] + L-Valine [extracellular space] -> H+ [cytosol] + L-Valine [cytosol]. L valine reversible transport via proton symport, encoded by FDLLJNEI_02727 or FDLLJNEI_04240.
- ATP [cytosol] + H2O [cytosol] + D-Xylose [extracellular space] -> ADP [cytosol] + H+ [cytosol] + Phosphate [cytosol] + D-Xylose [cytosol]. D-xylose transport via ABC system, encoded by FDLLJNEI_01176 or (FDLLJNEI_03907 and FDLLJNEI_04173 and FDLLJNEI_04174).
- H+ [extracellular space] + D-Xylose [extracellular space] -> H+ [cytosol] + D-Xylose [cytosol]. D-xylose transport in via proton symport, encoded by FDLLJNEI_01370.
- ATP [cytosol] + H2O [cytosol] + Zinc [extracellular space] -> ADP [cytosol] + H+ [cytosol] + Phosphate [cytosol] + Zinc [cytosol]. Zinc transport via ABC system (EC 3.6.3.5), encoded by FDLLJNEI_00113 or FDLLJNEI_00345 or (FDLLJNEI_00345 and FDLLJNEI_00585).
- R Acetoin [extracellular space] + ATP [cytosol] + H2O [cytosol] -> R Acetoin [cytosol] + ADP [cytosol] + H+ [cytosol] + Phosphate [cytosol]. Acetoin transport via ABC system, encoded by FDLLJNEI_00523.
- R Acetoin [cytosol] + ATP [cytosol] + H2O [cytosol] -> R Acetoin [extracellular space] + ADP [cytosol] + H+ [cytosol] + Phosphate [cytosol]. Acetoin efflux  via ABC system, encoded by FDLLJNEI_00523.
- ATP [cytosol] + H2O [cytosol] + D-Ribose [extracellular space] -> ADP [cytosol] + H+ [cytosol] + Phosphate [cytosol] + D-Ribose [cytosol]. D-ribose transport via ABC system (EC 3.6.3.17), encoded by FDLLJNEI_01162 or FDLLJNEI_03907 or (FDLLJNEI_01161 and FDLLJNEI_01162) or (FDLLJNEI_01661 and FDLLJNEI_01662) or (FDLLJNEI_04174 and FDLLJNEI_04175) or (FDLLJNEI_03907 and FDLLJNEI_04173 and FDLLJNEI_04413) or (FDLLJNEI_03907 and FDLLJNEI_04174 and FDLLJNEI_04412) or (FDLLJNEI_01369 and FDLLJNEI_04174 and FDLLJNEI_04175 and FDLLJNEI_04412).
- ATP [cytosol] + H2O [cytosol] + D-Ribose [cytosol] -> ADP [cytosol] + H+ [cytosol] + Phosphate [cytosol] + D-Ribose [extracellular space]. D ribose transport out via ABC system, encoded by FDLLJNEI_01369 and FDLLJNEI_04174 and FDLLJNEI_04175 and FDLLJNEI_04412.